A KEGG organism pathway
Organism: Nocardioides piscis (Prokaryotes > Bacteria > Actinomycetota > Nocardioides) (part 1 of 2)
The steps and any description are KEGG's general ones. This genome's genes are matched to them by orthology.

Reaction sequence 1 (genes listed for only part of it)
Step 1: GTP => Formamidopyrimidine nucleoside triphosphate. GTP + H2O <=> Formamidopyrimidine nucleoside triphosphate (R00428, EC 3.5.4.16). Catalysed by GTP cyclohydrolase IA: folE (G7071_02965).
Step 2: Formamidopyrimidine nucleoside triphosphate => 2,5-Diaminopyrimidine nucleoside triphosphate. Formamidopyrimidine nucleoside triphosphate + H2O <=> 2,5-Diaminopyrimidine nucleoside triphosphate + Formate (R05046, EC 3.5.4.16). Catalysed by GTP cyclohydrolase IA: folE.
Step 3: 2,5-Diaminopyrimidine nucleoside triphosphate <=> 2,5-Diamino-6-(5'-triphosphoryl-3',4'-trihydroxy-2'-oxopentyl)-amino-4-oxopyrimidine (R05048, EC 3.5.4.16). Catalysed by GTP cyclohydrolase IA: folE.
Step 4: 2,5-Diamino-6-(5'-triphosphoryl-3',4'-trihydroxy-2'-oxopentyl)-amino-4-oxopyrimidine => 7,8-Dihydroneopterin 3'-triphosphate. 7,8-Dihydroneopterin 3'-triphosphate + H2O <=> 2,5-Diamino-6-(5'-triphosphoryl-3',4'-trihydroxy-2'-oxopentyl)-amino-4-oxopyrimidine (R04639, EC 3.5.4.16). Catalysed by GTP cyclohydrolase IA: folE.
Step 5: 7,8-Dihydroneopterin 3'-triphosphate => Dihydroneopterin phosphate. Reaction R04638. No gene is listed for this step.
Step 6: Dihydroneopterin phosphate => 7,8-Dihydroneopterin. Reaction R04621. No gene is listed for this step.
Alternative to steps 5-6: 7,8-Dihydroneopterin 3'-triphosphate => 7,8-Dihydroneopterin. 7,8-Dihydroneopterin 3'-triphosphate + 3 H2O <=> 7,8-Dihydroneopterin + 3 Orthophosphate (R04620, EC 3.1.3.1). Catalysed by alkaline phosphatase D: G7071_01825.
Step 7: 7,8-Dihydroneopterin => 6-(Hydroxymethyl)-7,8-dihydropterin. 7,8-Dihydroneopterin <=> Glycolaldehyde + 6-(Hydroxymethyl)-7,8-dihydropterin (R03504, EC 4.1.2.25). Catalysed by 7,8-dihydroneopterin aldolase/epimerase/oxygenase: folB (G7071_02955).
Step 8: 6-(Hydroxymethyl)-7,8-dihydropterin => 6-Hydroxymethyl-7,8-dihydropterin diphosphate. ATP + 6-(Hydroxymethyl)-7,8-dihydropterin <=> AMP + 6-Hydroxymethyl-7,8-dihydropterin diphosphate (R03503, EC 2.7.6.3). Catalysed by 2-amino-4-hydroxy-6-hydroxymethyldihydropteridine diphosphokinase: folK (G7071_02950).
Step 9: From the product of step 7: 6-(Hydroxymethyl)-7,8-dihydropterin => Dihydropteroate. 6-(Hydroxymethyl)-7,8-dihydropterin + 4-Aminobenzoate <=> Dihydropteroate + H2O (R03066, EC 2.5.1.15). Catalysed by dihydropteroate synthase: G7071_07360.
Step 10: From the product of step 8: 6-Hydroxymethyl-7,8-dihydropterin diphosphate => Dihydropteroate. 6-Hydroxymethyl-7,8-dihydropterin diphosphate + 4-Aminobenzoate <=> Diphosphate + Dihydropteroate (R03067, EC 2.5.1.15). Catalysed by dihydropteroate synthase: G7071_07360.
Step 11: Dihydropteroate => Dihydrofolate. ATP + Dihydropteroate + L-Glutamate <=> ADP + Orthophosphate + Dihydrofolate (R02237, EC 6.3.2.12, 6.3.2.17). Catalysed by dihydrofolate synthase / folylpolyglutamate synthase: G7071_18320.
Step 12: Dihydrofolate <=> Tetrahydrofolate. Tetrahydrofolate + NAD+ <=> Dihydrofolate + NADH + H+ (R00936, EC 1.5.1.3). Catalysed by dihydrofolate reductase: G7071_13120. Alternatively: Tetrahydrofolate + NADP+ <=> Dihydrofolate + NADPH + H+ (R00939, EC 1.5.1.3). Catalysed by dihydrofolate reductase: G7071_13120.

Reaction sequence 2
Step 1: UMP <=> UDP. ATP + UMP <=> ADP + UDP (R00158, EC 2.7.4.22). Catalysed by uridylate kinase: G7071_17495.
Step 2: UDP <=> UTP. ATP + UDP <=> ADP + UTP (R00156, EC 2.7.4.6). Catalysed by nucleoside-diphosphate kinase: ndk (G7071_18310).
Step 3: UTP => CTP. ATP + UTP + Ammonia <=> ADP + Orthophosphate + CTP (R00571, EC 6.3.4.2). Catalysed by CTP synthase: G7071_14375. Alternatively: ATP + UTP + L-Glutamine + H2O <=> ADP + Orthophosphate + CTP + L-Glutamate (R00573, EC 6.3.4.2). Catalysed by CTP synthase: G7071_14375.
Step 4: CTP <=> CDP. ATP + CDP <=> ADP + CTP (R00570, EC 2.7.4.6). Catalysed by nucleoside-diphosphate kinase: ndk.

Reaction sequence 3
Step 1: L-Aspartate => Iminoaspartate. L-Aspartate + Oxygen <=> Iminoaspartate + Hydrogen peroxide (R00481, EC 1.4.3.16). Catalysed by L-aspartate oxidase: G7071_02880.
Step 2: Iminoaspartate => Quinolinate. Quinolinate + 2 H2O + Orthophosphate <=> Iminoaspartate + Glycerone phosphate (R04292, EC 2.5.1.72). Catalysed by quinolinate synthase: nadA (G7071_17230).
Step 3: Quinolinate => Nicotinate D-ribonucleotide. Nicotinate D-ribonucleotide + Diphosphate + CO2 <=> Quinolinate + 5-Phospho-alpha-D-ribose 1-diphosphate (R03348, EC 2.4.2.19). Catalysed by nicotinate-nucleotide pyrophosphorylase (carboxylating): G7071_02875.
Step 4: Nicotinate D-ribonucleotide => Deamino-NAD+. ATP + Nicotinate D-ribonucleotide <=> Diphosphate + Deamino-NAD+ (R03005, EC 2.7.7.18). Catalysed by nicotinate-nucleotide adenylyltransferase: G7071_11490.
Step 5: Deamino-NAD+ => NAD+. ATP + Deamino-NAD+ + L-Glutamine + H2O <=> AMP + Diphosphate + NAD+ + L-Glutamate (R00257, EC 6.3.5.1). Catalysed by NAD+ synthase (glutamine-hydrolysing): G7071_12190.

Reaction sequence 4
Step 1: Pantothenate => D-4'-Phosphopantothenate. ATP + Pantothenate <=> ADP + D-4'-Phosphopantothenate (R03018, EC 2.7.1.33). Catalysed by type I pantothenate kinase: G7071_08295; type III pantothenate kinase: G7071_02870.
Step 2: D-4'-Phosphopantothenate => (R)-4'-Phosphopantothenoyl-L-cysteine. CTP + D-4'-Phosphopantothenate + L-Cysteine <=> CMP + Diphosphate + (R)-4'-Phosphopantothenoyl-L-cysteine (R04231, EC 6.3.2.5). Catalysed by phosphopantothenoylcysteine decarboxylase / phosphopantothenate---cysteine ligase: coaBC (G7071_14080).
Step 3: (R)-4'-Phosphopantothenoyl-L-cysteine => Pantetheine 4'-phosphate. (R)-4'-Phosphopantothenoyl-L-cysteine <=> Pantetheine 4'-phosphate + CO2 (R03269, EC 4.1.1.36). Catalysed by phosphopantothenoylcysteine decarboxylase / phosphopantothenate---cysteine ligase: coaBC.
Step 4: Pantetheine 4'-phosphate => Dephospho-CoA. ATP + Pantetheine 4'-phosphate <=> Diphosphate + Dephospho-CoA (R03035, EC 2.7.7.3). Catalysed by pantetheine-phosphate adenylyltransferase: coaD (G7071_17720).
Step 5: Dephospho-CoA => CoA. ATP + Dephospho-CoA <=> ADP + CoA (R00130, EC 2.7.1.24). Catalysed by dephospho-CoA kinase: G7071_13595.

Reaction sequence 5
Step 1: Pimeloyl-[acyl-carrier protein] => 8-Amino-7-oxononanoate. Pimeloyl-[acyl-carrier protein] + L-Alanine <=> 8-Amino-7-oxononanoate + Acyl-carrier protein + CO2 (R10124, EC 2.3.1.47). Catalysed by 8-amino-7-oxononanoate synthase: G7071_17880.
Step 2: New starting compound: Pimeloyl-CoA => 8-Amino-7-oxononanoate. Pimeloyl-CoA + L-Alanine <=> 8-Amino-7-oxononanoate + CoA + CO2 (R03210, EC 2.3.1.47). Catalysed by 8-amino-7-oxononanoate synthase: G7071_17880.
Step 3: 8-Amino-7-oxononanoate => 7,8-Diaminononanoate. S-Adenosyl-L-methionine + 8-Amino-7-oxononanoate <=> S-Adenosyl-4-methylthio-2-oxobutanoate + 7,8-Diaminononanoate (R03231, EC 2.6.1.62). Catalysed by adenosylmethionine---8-amino-7-oxononanoate aminotransferase: G7071_17875.
Step 4: 7,8-Diaminononanoate => Dethiobiotin. ATP + 7,8-Diaminononanoate + CO2 <=> ADP + Orthophosphate + Dethiobiotin (R03182, EC 6.3.3.3). Catalysed by dethiobiotin synthetase: bioD (G7071_17885).
Step 5: Dethiobiotin => Biotin. Dethiobiotin + Sulfur donor + 2 S-Adenosyl-L-methionine + 2 e- + 2 H+ <=> Biotin + 2 L-Methionine + 2 5'-Deoxyadenosine (R01078, EC 2.8.1.6). Catalysed by biotin synthase: bioB (G7071_17870).

Reaction sequence 6
Step 1: IMP => N6-(1,2-Dicarboxyethyl)-AMP. GTP + IMP + L-Aspartate <=> GDP + Orthophosphate + N6-(1,2-Dicarboxyethyl)-AMP (R01135, EC 6.3.4.4). Catalysed by adenylosuccinate synthase: G7071_06700.
Step 2: N6-(1,2-Dicarboxyethyl)-AMP => AMP. N6-(1,2-Dicarboxyethyl)-AMP <=> Fumarate + AMP (R01083, EC 4.3.2.2). Catalysed by adenylosuccinate lyase: G7071_06715.
Step 3: AMP => ADP. ATP + AMP <=> 2 ADP (R00127, EC 2.7.4.3). Catalysed by adenylate kinase: G7071_08060.
Step 4: ADP => ATP. ATP + NDP <=> ADP + Nucleoside triphosphate (R00331, EC 2.7.4.6). Catalysed by nucleoside-diphosphate kinase: ndk.

Reaction sequence 7
Step 1: Octanoyl-[acp] => [Lipoyl-carrier protein E2]-N6-octanoyl-L-lysine. Octanoyl-[acp] + Lipoyl-carrier protein E2 <=> [Lipoyl-carrier protein E2]-N6-octanoyl-L-lysine + Acyl-carrier protein (R12427, EC 2.3.1.181). Catalysed by lipoyl(octanoyl) transferase: lipB (G7071_13065).
Step 2: [Lipoyl-carrier protein E2]-N6-octanoyl-L-lysine => Enzyme N6-(dihydrolipoyl)lysine. [Lipoyl-carrier protein E2]-N6-octanoyl-L-lysine + [Fe-S] cluster scaffold protein carrying a [4Fe-4S]2+ cluster + 2 S-Adenosyl-L-methionine + 2 Reduced [2Fe-2S] ferredoxin + 8 H+ <=> Enzyme N6-(dihydrolipoyl)lysine + [Fe-S] cluster scaffold protein + 2 Hydrogen sulfide + 4 Fe2+ + 2 L-Methionine + 2 5'-Deoxyadenosine + 2 Oxidized [2Fe-2S] ferredoxin (R12423, EC 2.8.1.8). Catalysed by lipoyl synthase: lipA (G7071_13050).
Step 3: From the substrate of step 1: Octanoyl-[acp] => [Glycine cleavage system H]-N6-octanoyl-L-lysine. Octanoyl-[acp] + Glycine cleavage system H <=> [Glycine cleavage system H]-N6-octanoyl-L-lysine + Acyl-carrier protein (R12428, EC 2.3.1.181). Catalysed by lipoyl(octanoyl) transferase: lipB.
Step 4: [Glycine cleavage system H]-N6-octanoyl-L-lysine => Dihydrolipoylprotein. [Glycine cleavage system H]-N6-octanoyl-L-lysine + [Fe-S] cluster scaffold protein carrying a [4Fe-4S]2+ cluster + 2 S-Adenosyl-L-methionine + 2 Reduced [2Fe-2S] ferredoxin + 8 H+ <=> Dihydrolipoylprotein + [Fe-S] cluster scaffold protein + 2 Hydrogen sulfide + 4 Fe2+ + 2 L-Methionine + 2 5'-Deoxyadenosine + 2 Oxidized [2Fe-2S] ferredoxin (R12424, EC 2.8.1.8). Catalysed by lipoyl synthase: lipA.

Reaction sequence 8 (genes listed for only part of it)
Step 1: Uroporphyrinogen III => Precorrin 2. 2 S-Adenosyl-L-methionine + Uroporphyrinogen III <=> 2 S-Adenosyl-L-homocysteine + Precorrin 2 (R03194, EC 2.1.1.107). Catalysed by uroporphyrinogen III methyltransferase / synthase: G7071_02700.
Step 2: Precorrin 2 => Precorrin 3A. S-Adenosyl-L-methionine + Precorrin 2 <=> S-Adenosyl-L-homocysteine + Precorrin 3A + H+ (R03948, EC 2.1.1.130). Catalysed by precorrin-2 C20-methyltransferase / precorrin-3B C17-methyltransferase: G7071_10075.
Step 3: Precorrin 3A => Precorrin 3B. Precorrin 3A + Oxygen + NADH + H+ <=> Precorrin 3B + NAD+ + H2O (R05217, EC 1.14.13.83). Catalysed by precorrin-3B synthase: G7071_10065.
Step 4: Precorrin 3B => Precorrin 4. S-Adenosyl-L-methionine + Precorrin 3B <=> S-Adenosyl-L-homocysteine + Precorrin 4 (R05180, EC 2.1.1.131). Catalysed by precorrin-2 C20-methyltransferase / precorrin-3B C17-methyltransferase: G7071_10075.
Step 5: Precorrin 4 => Precorrin 5. S-Adenosyl-L-methionine + Precorrin 4 <=> S-Adenosyl-L-homocysteine + Precorrin 5 (R05181, EC 2.1.1.133). Catalysed by precorrin-4/cobalt-precorrin-4 C11-methyltransferase: cobM (G7071_10080).
Step 6: Precorrin 5 => Precorrin 6X. Precorrin 6X + Acetate + S-Adenosyl-L-homocysteine <=> Precorrin 5 + S-Adenosyl-L-methionine + H2O (R05219, EC 2.1.1.152). Catalysed by precorrin-6A synthase: G7071_10155.
Step 7: Precorrin 6X => Precorrin 6Y. Precorrin 6Y + NADP+ <=> Precorrin 6X + NADPH + H+ (R05150, EC 1.3.1.54). Catalysed by precorrin-6A/cobalt-precorrin-6A reductase: G7071_10145.
Step 8: Precorrin 6Y => Precorrin 8X. 2 S-Adenosyl-L-methionine + Precorrin 6Y <=> 2 S-Adenosyl-L-homocysteine + Precorrin 8X + CO2 (R05149, EC 2.1.1.132). Catalysed by precorrin-6B C5,15-methyltransferase / cobalt-precorrin-6B C5,C15-methyltransferase: cbiE (G7071_10090).
Step 9: Precorrin 8X <=> Hydrogenobyrinate (R05177, EC 5.4.99.61). Catalysed by precorrin-8X/cobalt-precorrin-8 methylmutase: G7071_10070.
Step 10: Hydrogenobyrinate => Hydrogenobyrinate a,c diamide. Hydrogenobyrinate + 2 L-Glutamine + 2 ATP + 2 H2O <=> Hydrogenobyrinate a,c diamide + 2 Orthophosphate + 2 L-Glutamate + 2 ADP (R05224, EC 6.3.5.9). Catalysed by cobyrinic acid a,c-diamide synthase: G7071_10105.
Step 11: Hydrogenobyrinate a,c diamide => Cob(II)yrinate a,c diamide. Reaction R05227. No gene is listed for this step.

Reaction sequence 9 (genes listed for only part of it)
Step 1: Cob(II)yrinate a,c diamide => Adenosyl cobyrinate a,c diamide. 2 ATP + 2 Cob(II)yrinate a,c diamide + [Reduced NADPH---hemoprotein reductase] <=> 2 Triphosphate + 2 Adenosyl cobyrinate a,c diamide + [Oxidized NADPH---hemoprotein reductase] (R12184, EC 2.5.1.17). Catalysed by cob(I)alamin adenosyltransferase: G7071_11170; cob(I)alamin adenosyltransferase: cobO (G7071_10100), cobO (G7071_14500).
Step 2: Adenosyl cobyrinate a,c diamide => Adenosyl cobyrinate hexaamide. Adenosyl cobyrinate a,c diamide + 4 L-Glutamine + 4 ATP + 4 H2O <=> Adenosyl cobyrinate hexaamide + 4 L-Glutamate + 4 Orthophosphate + 4 ADP (R05225, EC 6.3.5.10). Catalysed by adenosylcobyric acid synthase: G7071_10150, G7071_14495.
Step 3: Adenosyl cobyrinate hexaamide => Adenosyl cobinamide. ATP + Adenosyl cobyrinate hexaamide + (R)-1-Aminopropan-2-ol <=> ADP + Orthophosphate + Adenosyl cobinamide (R07302, EC 6.3.1.10). Catalysed by adenosylcobinamide-phosphate synthase: G7071_10120, G7071_14485.
Step 4: Adenosyl cobinamide => Adenosyl cobinamide phosphate. Adenosyl cobinamide + ATP <=> Adenosyl cobinamide phosphate + ADP (R05221, EC 2.7.1.156). Catalysed by adenosylcobinamide kinase / adenosylcobinamide-phosphate guanylyltransferase: G7071_10140, cobU (G7071_14480). Alternatively: Adenosyl cobinamide + GTP <=> Adenosyl cobinamide phosphate + GDP (R06558, EC 2.7.1.156). Catalysed by adenosylcobinamide kinase / adenosylcobinamide-phosphate guanylyltransferase: G7071_10140, cobU.
Alternative to steps 3-4: Adenosyl cobyrinate hexaamide => Adenosyl cobinamide phosphate. Adenosyl cobyrinate hexaamide + D-1-Aminopropan-2-ol O-phosphate + ATP <=> Adenosyl cobinamide phosphate + ADP + Orthophosphate (R06529, EC 6.3.1.10). Catalysed by adenosylcobinamide-phosphate synthase: G7071_10120, G7071_14485.
Step 5: Adenosyl cobinamide phosphate => Adenosine-GDP-cobinamide. Adenosyl cobinamide phosphate + GTP <=> Adenosine-GDP-cobinamide + Diphosphate (R05222, EC 2.7.7.62). Catalysed by adenosylcobinamide kinase / adenosylcobinamide-phosphate guanylyltransferase: G7071_10140, cobU.
Step 6: New starting compound: Dimethylbenzimidazole => N1-(5-Phospho-alpha-D-ribosyl)-5,6-dimethylbenzimidazole. Nicotinate D-ribonucleotide + Dimethylbenzimidazole <=> Nicotinate + N1-(5-Phospho-alpha-D-ribosyl)-5,6-dimethylbenzimidazole + H+ (R04148, EC 2.4.2.21). Catalysed by nicotinate-nucleotide--dimethylbenzimidazole phosphoribosyltransferase: cobT (G7071_10110), cobT (G7071_14475).
Step 7: N1-(5-Phospho-alpha-D-ribosyl)-5,6-dimethylbenzimidazole => alpha-Ribazole. Reaction R04594. No gene is listed for this step.
Step 8: Adenosine-GDP-cobinamide + alpha-Ribazole => Cobamide coenzyme. Cobamide coenzyme + GMP <=> Adenosine-GDP-cobinamide + alpha-Ribazole (R05223, EC 2.7.8.26). Catalysed by adenosylcobinamide-GDP ribazoletransferase: G7071_10115, cobS (G7071_14470).

Reaction sequence 10 (genes listed for only part of it)
Step 1: GTP => 2,5-Diamino-6-(5-phospho-D-ribosylamino)pyrimidin-4(3H)-one. GTP + 4 H2O <=> Formate + 2,5-Diamino-6-(5-phospho-D-ribosylamino)pyrimidin-4(3H)-one + 2 Orthophosphate (R00425, EC 3.5.4.25). Catalysed by 3,4-dihydroxy 2-butanone 4-phosphate synthase / GTP cyclohydrolase II: G7071_14155.
Step 2: 2,5-Diamino-6-(5-phospho-D-ribosylamino)pyrimidin-4(3H)-one => 5-Amino-6-(5'-phosphoribosylamino)uracil. 2,5-Diamino-6-(5-phospho-D-ribosylamino)pyrimidin-4(3H)-one + H2O <=> 5-Amino-6-(5'-phosphoribosylamino)uracil + Ammonia (R03459, EC 3.5.4.26). Catalysed by diaminohydroxyphosphoribosylaminopyrimidine deaminase / 5-amino-6-(5-phosphoribosylamino)uracil reductase: ribD (G7071_14145).
Step 3: 5-Amino-6-(5'-phosphoribosylamino)uracil => 5-Amino-6-(5'-phospho-D-ribitylamino)uracil. 5-Amino-6-(5'-phospho-D-ribitylamino)uracil + NADP+ <=> 5-Amino-6-(5'-phosphoribosylamino)uracil + NADPH + H+ (R03458, EC 1.1.1.193). Catalysed by diaminohydroxyphosphoribosylaminopyrimidine deaminase / 5-amino-6-(5-phosphoribosylamino)uracil reductase: ribD.
Step 4: 5-Amino-6-(5'-phospho-D-ribitylamino)uracil => 5-Amino-6-(1-D-ribitylamino)uracil. Reaction R07280. No gene is listed for this step.
Step 5: New starting compound: D-Ribulose 5-phosphate => L-3,4-Dihydroxybutan-2-one 4-phosphate. D-Ribulose 5-phosphate <=> L-3,4-Dihydroxybutan-2-one 4-phosphate + Formate (R07281, EC 4.1.99.12). Catalysed by 3,4-dihydroxy 2-butanone 4-phosphate synthase / GTP cyclohydrolase II: G7071_14155.
Step 6: 5-Amino-6-(1-D-ribitylamino)uracil + L-3,4-Dihydroxybutan-2-one 4-phosphate => 6,7-Dimethyl-8-(D-ribityl)lumazine. 5-Amino-6-(1-D-ribitylamino)uracil + L-3,4-Dihydroxybutan-2-one 4-phosphate <=> 6,7-Dimethyl-8-(D-ribityl)lumazine + 2 H2O + Orthophosphate (R04457, EC 2.5.1.78). Catalysed by 6,7-dimethyl-8-ribityllumazine synthase: G7071_14160.
Step 7: 6,7-Dimethyl-8-(D-ribityl)lumazine => Riboflavin. 2 6,7-Dimethyl-8-(D-ribityl)lumazine <=> Riboflavin + 5-Amino-6-(1-D-ribitylamino)uracil (R00066, EC 2.5.1.9). Catalysed by riboflavin synthase: G7071_14150.
Step 8: Riboflavin => FMN. ATP + Riboflavin <=> ADP + FMN (R00549, EC 2.7.1.26). Catalysed by riboflavin kinase / FMN adenylyltransferase: G7071_17355.
Step 9: FMN => FAD. ATP + FMN <=> Diphosphate + FAD (R00161, EC 2.7.7.2). Catalysed by riboflavin kinase / FMN adenylyltransferase: G7071_17355.

Reaction sequence 11 (genes listed for only part of it)
Step 1: L-Glutamate => L-Glutamyl-tRNA(Glu). tRNA(Glu) + L-Glutamate + ATP <=> L-Glutamyl-tRNA(Glu) + Diphosphate + AMP (R05578, EC 6.1.1.17). Catalysed by glutamyl-tRNA synthetase: G7071_17830.
Step 2: L-Glutamyl-tRNA(Glu) => (S)-4-Amino-5-oxopentanoate. L-Glutamyl-tRNA(Glu) + NADPH + H+ <=> (S)-4-Amino-5-oxopentanoate + tRNA(Glu) + NADP+ (R04109, EC 1.2.1.70). Catalysed by glutamyl-tRNA reductase: G7071_02710.
Step 3: (S)-4-Amino-5-oxopentanoate => 5-Aminolevulinate. Reaction R02272. No gene is listed for this step.
Step 4: 5-Aminolevulinate => Porphobilinogen. 2 5-Aminolevulinate <=> Porphobilinogen + 2 H2O (R00036, EC 4.2.1.24). Catalysed by porphobilinogen synthase: hemB (G7071_02695).
Step 5: Porphobilinogen => Hydroxymethylbilane. 4 Porphobilinogen + H2O <=> Hydroxymethylbilane + 4 Ammonia (R00084, EC 2.5.1.61). Catalysed by hydroxymethylbilane synthase: hemC (G7071_02705).
Step 6: Hydroxymethylbilane => Uroporphyrinogen III. Hydroxymethylbilane <=> Uroporphyrinogen III + H2O (R03165, EC 4.2.1.75). Catalysed by uroporphyrinogen-III synthase: G7071_07555; uroporphyrinogen III methyltransferase / synthase: G7071_02700.
Step 7: Uroporphyrinogen III => Coproporphyrinogen III. Uroporphyrinogen III <=> Coproporphyrinogen III + 4 CO2 (R03197, EC 4.1.1.37). Catalysed by uroporphyrinogen decarboxylase: hemE (G7071_01530).
Step 8: Coproporphyrinogen III => Protoporphyrinogen IX. Reaction R03220 or R06895. No gene is listed for this step.
Step 9: Protoporphyrinogen IX => Protoporphyrin. Protoporphyrinogen IX + 3 Oxygen <=> Protoporphyrin + 3 Hydrogen peroxide (R03222, EC 1.3.3.4). Catalysed by protoporphyrinogen/coproporphyrinogen III oxidase: hemG (G7071_01515), hemG (G7071_10420).
Step 10: Protoporphyrin => Heme. Protoporphyrin + Fe2+ <=> Heme + 2 H+ (R00310, EC 4.98.1.1). Catalysed by protoporphyrin/coproporphyrin ferrochelatase: G7071_13790.

Reaction sequence 12 (genes listed for only part of it)
Step 1: L-Glutamyl-tRNA(Glu) => (S)-4-Amino-5-oxopentanoate. Reaction R04109 (G7071_02710), as in step 2 of reaction sequence 11.
Step 2: (S)-4-Amino-5-oxopentanoate => 5-Aminolevulinate. Reaction R02272. No gene is listed for this step.
Step 3: 5-Aminolevulinate => Porphobilinogen. Reaction R00036 (hemB), as in step 4 of reaction sequence 11.
Step 4: Porphobilinogen => Hydroxymethylbilane. Reaction R00084 (hemC), as in step 5 of reaction sequence 11.
Step 5: Hydroxymethylbilane => Uroporphyrinogen III. Reaction R03165 (G7071_07555, G7071_02700), as in step 6 of reaction sequence 11.
Step 6: Uroporphyrinogen III => Coproporphyrinogen III. Reaction R03197 (hemE), as in step 7 of reaction sequence 11.
Step 7: Coproporphyrinogen III => Coproporphyrin III. Coproporphyrinogen III + 3 Oxygen <=> Coproporphyrin III + 3 Hydrogen peroxide (R04178, EC 1.3.3.15). Catalysed by protoporphyrinogen/coproporphyrinogen III oxidase: hemG.
Step 8: Coproporphyrin III => Fe-coproporphyrin III. Fe-coproporphyrin III + 2 H+ <=> Coproporphyrin III + Fe2+ (R11329, EC 4.99.1.9). Catalysed by protoporphyrin/coproporphyrin ferrochelatase: G7071_13790.
Step 9: Fe-coproporphyrin III => Heme. Fe-coproporphyrin III + 2 Hydrogen peroxide <=> Heme + 2 CO2 + 4 H2O (R11522, EC 1.3.98.5). Catalysed by hydrogen peroxide-dependent heme synthase: G7071_01495.

Reaction sequence 13
Step 1: L-Glutamine => Carbamoyl phosphate. 2 ATP + L-Glutamine + HCO3- + H2O <=> 2 ADP + Orthophosphate + L-Glutamate + Carbamoyl phosphate (R00575, EC 6.3.5.5). Catalysed by carbamoyl-phosphate synthase large subunit: G7071_07135, carB (G7071_14035); carbamoyl-phosphate synthase small subunit: carA (G7071_14030).
Step 2: Carbamoyl phosphate => N-Carbamoyl-L-aspartate. Carbamoyl phosphate + L-Aspartate <=> Orthophosphate + N-Carbamoyl-L-aspartate (R01397, EC 2.1.3.2). Catalysed by aspartate carbamoyltransferase catalytic subunit: G7071_14005.
Step 3: N-Carbamoyl-L-aspartate => (S)-Dihydroorotate. (S)-Dihydroorotate + H2O <=> N-Carbamoyl-L-aspartate (R01993, EC 3.5.2.3). Catalysed by dihydroorotase: G7071_14010.

This pathway is Biosynthesis of cofactors - Nocardioides piscis.
KEGG pathway npi01240
Class: Pathway map
